A KEGG organism pathway
Organism: Pantherophis guttatus (corn snake) (Eukaryotes > Animals > Reptiles > Squamata) (part 13 of 13)
Derived from the reference map by orthology, which does not show that the pathway is active here.

Further reactions:
- L-Selenocystathionine <=> Selenohomocysteine. L-Selenocystathionine + H2O <=> Selenohomocysteine + Ammonia + Pyruvate (R04941, EC 4.4.1.13). Catalysed by kynurenine---oxoglutarate transaminase / cysteine-S-conjugate beta-lyase / glutamine---phenylpyruvate transaminase: KYAT1, KYAT3.
- Selenohomocysteine <=> L-Selenomethionine. Selenohomocysteine + 5-Methyltetrahydropteroyltri-L-glutamate <=> L-Selenomethionine + Tetrahydropteroyltri-L-glutamate (R09365, EC 2.1.1.13). Catalysed by 5-methyltetrahydrofolate--homocysteine methyltransferase: MTR.
- L-Selenomethionine <=> Methaneselenol. L-Selenomethionine + H2O <=> Methaneselenol + Ammonia + 2-Oxobutanoate (R04770, EC 4.4.1.1). Catalysed by cystathionine gamma-lyase: CTH.
- L-Selenomethionine <=> Selenomethionyl-tRNA(Met). ATP + L-Selenomethionine + tRNA(Met) <=> AMP + Diphosphate + Selenomethionyl-tRNA(Met) (R04773, EC 6.1.1.10). Catalysed by methionyl-tRNA synthetase: MARS1 (117666517), MARS2 (117669548).
- D-Urobilinogen <=> Bilirubin beta-diglucuronide. Bilirubin beta-diglucuronide + 2 H2O + 3 Reduced acceptor <=> D-Urobilinogen + 2 D-Glucuronate + 3 Acceptor (R04979, EC 3.2.1.31). Catalysed by beta-glucuronidase: GUSB.
- GA1 <=> GA2. GA1 + H2O <=> GA2 + D-Galactose (R05112, EC 3.2.1.23). Catalysed by beta-galactosidase: GLB1, 132710262.
- GA2 <=> Lactosylceramide. GA2 + H2O <=> Lactosylceramide + N-Acetyl-D-galactosamine (R03492, EC 3.2.1.52). Catalysed by hexosaminidase: HEXA, HEXB.
- trans-3-Chloroacrylic acid <=> trans-3-Chloroallyl aldehyde. trans-3-Chloroallyl aldehyde + H2O <=> trans-3-Chloroacrylic acid + 2 H+ (R05237, EC 1.2.1.3). Catalysed by aldehyde dehydrogenase (NAD+): ALDH3A2, ALDH16A1, ALDH2, 132708983.
- trans-3-Chloroallyl aldehyde <=> trans-3-Chloro-2-propene-1-ol. trans-3-Chloro-2-propene-1-ol + NAD+ <=> trans-3-Chloroallyl aldehyde + NADH + H+ (R05233, EC 1.1.1.1). Catalysed by S-(hydroxymethyl)glutathione dehydrogenase / alcohol dehydrogenase: 117678974.
- cis-3-Chloroacrylic acid <=> cis-3-Chloroallyl aldehyde. cis-3-Chloroallyl aldehyde + H2O <=> cis-3-Chloroacrylic acid + 2 H+ (R05238, EC 1.2.1.3). Catalysed by aldehyde dehydrogenase (NAD+): ALDH3A2, ALDH16A1, ALDH2, 132708983.
- cis-3-Chloroallyl aldehyde <=> cis-3-Chloro-2-propene-1-ol. cis-3-Chloro-2-propene-1-ol + NAD+ <=> cis-3-Chloroallyl aldehyde + NADH + H+ (R05234, EC 1.1.1.1). Catalysed by S-(hydroxymethyl)glutathione dehydrogenase / alcohol dehydrogenase: 117678974.
- Chloroacetic acid <=> Chloroacetaldehyde. Chloroacetaldehyde + NAD+ + H2O <=> Chloroacetic acid + NADH + H+ (R05286, EC 1.2.1.3). Catalysed by aldehyde dehydrogenase (NAD+): ALDH3A2, ALDH16A1, ALDH2, 132708983.
- cis-2-Chloro-4-carboxymethylenebut-2-en-1,4-olide <=> 2-Chloromaleylacetate. cis-2-Chloro-4-carboxymethylenebut-2-en-1,4-olide + H2O <=> 2-Chloromaleylacetate (R05511, EC 3.1.1.45). Catalysed by carboxymethylenebutenolidase: 117662437, 117662505.
- Reduced riboflavin <=> Riboflavin. Reduced riboflavin + NADP+ <=> Riboflavin + NADPH + H+ (R05707, EC 1.5.1.30). Catalysed by biliverdin reductase / flavin reductase: BLVRB.
- 1-Phosphatidyl-1D-myo-inositol 3,5-bisphosphate <=> 1-Phosphatidyl-1D-myo-inositol 3-phosphate. ATP + 1-Phosphatidyl-1D-myo-inositol 3-phosphate <=> ADP + 1-Phosphatidyl-1D-myo-inositol 3,5-bisphosphate (R05802, EC 2.7.1.150). Catalysed by 1-phosphatidylinositol-3-phosphate 5-kinase: PIKFYVE (117674059).
- Sialyl-Tn antigen <=> Tn antigen. CMP-N-acetylneuraminate + Tn antigen <=> CMP + Sialyl-Tn antigen (R05911, EC 2.4.3.3). Catalysed by alpha-N-acetylgalactosaminide alpha-2,6-sialyltransferase (sialyltransferase 7A): ST6GALNAC1.
- GD1a <=> GM1b. CMP-N-acetylneuraminate + GM1b <=> CMP + GD1a (R05959, EC 2.4.3.7). Catalysed by N-acetylgalactosaminide alpha-2,6-sialyltransferase (sialyltransferase 7C): ST6GALNAC3; N-acetylgalactosaminide alpha-2,6-sialyltransferase (sialyltransferase 7E): ST6GALNAC5 (117677111).
- Forssman antigen <=> Globoside. H2O + Forssman antigen <=> N-Acetyl-D-galactosamine + Globoside (R05966, EC 3.2.1.49). Catalysed by alpha-N-acetylgalactosaminidase: NAGA (117655846), 117679480.
- Globo-H <=> Galactosylgloboside. GDP-L-fucose + Galactosylgloboside <=> GDP + Globo-H (R05968, EC 2.4.1.69). Catalysed by galactoside 2-L-fucosyltransferase 1/2: FUT2.
- Sialyl-3-paragloboside <=> IV3NeuAc,III3Fuc-nLc4Cer. GDP-L-fucose + Sialyl-3-paragloboside <=> GDP + IV3NeuAc,III3Fuc-nLc4Cer (R06075, EC 2.4.1.-). Catalysed by galactoside alpha-1,3-fucosyltransferase 7: FUT7 (117676548).
- Gal-TypeIIA glycolipid <=> Type IIIH glycolipid. GDP-L-fucose + Gal-TypeIIA glycolipid <=> GDP + Type IIIH glycolipid (R06031, EC 2.4.1.69). Catalysed by galactoside 2-L-fucosyltransferase 1/2: FUT2.
- 20-HETE <=> Arachidonate. Arachidonate + [Reduced NADPH---hemoprotein reductase] + Oxygen <=> 20-HETE + [Oxidized NADPH---hemoprotein reductase] + H2O (R07041, EC 1.14.14.80). Catalysed by long-chain fatty acid omega-monooxygenase: CYP2U1 (117679921).
- 11H-14,15-EETA <=> 15(S)-HPETE. 15(S)-HPETE <=> 11H-14,15-EETA (R07043, EC 1.14.14.1). Catalysed by cytochrome P450 family 2 subfamily C: 117659140.
- 15(S)-HPETE <=> (15S)-15-Hydroxy-5,8,11-cis-13-trans-eicosatetraenoate. 2 Glutathione + 15(S)-HPETE <=> Glutathione disulfide + (15S)-15-Hydroxy-5,8,11-cis-13-trans-eicosatetraenoate + H2O (R07035, EC 1.11.1.12). Catalysed by phospholipid-hydroperoxide glutathione peroxidase: GPX4.
- 15(S)-HPETE <=> 15H-11,12-EETA (R07042, EC 1.14.14.1). Catalysed by cytochrome P450 family 2 subfamily C: 117659140.
- 19(S)-HETE <=> Arachidonate. Arachidonate + [Reduced NADPH---hemoprotein reductase] + Oxygen <=> 19(S)-HETE + [Oxidized NADPH---hemoprotein reductase] + H2O (R07046, EC 1.14.14.80). Catalysed by long-chain fatty acid omega-monooxygenase: CYP2U1.
- 9(10)-EpOME <=> Linoleate. Linoleate + Oxygen + NADPH + H+ <=> 9(10)-EpOME + NADP+ + H2O (R07055, EC 1.14.14.1). Catalysed by cytochrome P450 family 2 subfamily C: 117659140; cytochrome P450 family 3 subfamily A: 117660294, 117676798, 117676801, 132709672.
- 12(13)-EpOME <=> Linoleate. Linoleate + Oxygen + NADPH + H+ <=> 12(13)-EpOME + NADP+ + H2O (R07056, EC 1.14.14.1). Catalysed by cytochrome P450 family 2 subfamily C: 117659140; cytochrome P450 family 3 subfamily A: 117660294, 117676798, 117676801, 132709672.
- 1-(1-Alkenyl)-sn-glycero-3-phosphoethanolamine <=> O-1-Alk-1-enyl-2-acyl-sn-glycero-3-phosphoethanolamine. O-1-Alk-1-enyl-2-acyl-sn-glycero-3-phosphoethanolamine + H2O <=> 1-(1-Alkenyl)-sn-glycero-3-phosphoethanolamine + Carboxylate (R07379, EC 3.1.1.4). Catalysed by secretory phospholipase A2: 117662388, 117669626, 117669665, PLA2G2F, 117669669, PLA2G12B, PLA2G1B, PLA2G3, 117675310, PLA2G10, PLA2G12A; phospholipase B1, membrane-associated: PLB1; cytosolic phospholipase A2: PLA2G4A, 117665639, 117665640, 117665641, 117665642, 117665643, 117665646, 117666101, 117666173, 117666175, PLA2G4C; HRAS-like suppressor 3: 117659047, 117670756, 117675793.
- 1-(1-Alkenyl)-sn-glycero-3-phosphoethanolamine <=> 1-(1-Alkenyl)-sn-glycerol. 1-(1-Alkenyl)-sn-glycero-3-phosphoethanolamine + H2O <=> 1-(1-Alkenyl)-sn-glycerol + Ethanolamine phosphate (R07380, EC 3.1.4.-). Catalysed by ectonucleotide pyrophosphatase/phosphodiesterase family member 6: ENPP6 (117654690).
- 1-(1-Alkenyl)-sn-glycero-3-phosphoethanolamine <=> 1-(1-Alkenyl)-sn-glycero-3-phosphate. 1-(1-Alkenyl)-sn-glycero-3-phosphoethanolamine + H2O <=> 1-(1-Alkenyl)-sn-glycero-3-phosphate + Ethanolamine (R07388, EC 3.1.4.39). Catalysed by ectonucleotide pyrophosphatase/phosphodiesterase family member 2: ENPP2 (117668378); lysophospholipase D: GDPD1 (117656202), GDPD3 (117666747).
- 4-Fluoromuconolactone <=> 2-Maleylacetate. 4-Fluoromuconolactone + H2O <=> 2-Maleylacetate + Hydrofluoric acid (R08121, EC 3.1.1.45). Catalysed by carboxymethylenebutenolidase: 117662437, 117662505.
- 9-cis-Retinol <=> 9-cis-Retinal. 9-cis-Retinol + NAD+ <=> 9-cis-Retinal + NADH + H+ (R08382, EC 1.1.1.315). Catalysed by 11-cis-retinol dehydrogenase / 3alpha-hydroxysteroid dehydrogenase: RDH5.
- 9-cis-Retinal <=> 9-cis-Retinoic acid. 9-cis-Retinal + Oxygen + H2O <=> 9-cis-Retinoic acid + Hydrogen peroxide (R08384, EC 1.2.3.1). Catalysed by aldehyde oxidase: AOX1.
- 9-cis-Retinal <=> 9-cis-Retinoic acid. 9-cis-Retinal + NAD+ + H2O <=> 9-cis-Retinoic acid + NADH + H+ (R08385, EC 1.2.1.36). Catalysed by retinal dehydrogenase: ALDH1A2, ALDH1A1, ALDH1A3.
- 9-cis-Retinol <=> 9-cis-Retinal. 9-cis-Retinol + NADP+ <=> 9-cis-Retinal + NADPH + H+ (R08383, EC 1.1.1.-). Catalysed by dehydrogenase/reductase SDR family member 4: 117656433; retinol dehydrogenase 12: 117665566.
- Allopregnanolone <=> 5alpha-Pregnane-3alpha,17alpha-diol-20-one. Allopregnanolone + [Reduced NADPH---hemoprotein reductase] + Oxygen <=> 5alpha-Pregnane-3alpha,17alpha-diol-20-one + [Oxidized NADPH---hemoprotein reductase] + H2O (R13213, EC 1.14.14.19). Catalysed by steroid 17alpha-monooxygenase / 17alpha-hydroxyprogesterone deacetylase: CYP17A1.
- N-Acetyl-D-galactosamine <=> N-Acetyl-alpha-D-galactosamine 1-phosphate. N-Acetyl-D-galactosamine + ATP <=> N-Acetyl-alpha-D-galactosamine 1-phosphate + ADP (R08967, EC 2.7.1.157). Catalysed by N-acetylgalactosamine kinase: GALK2 (117675736).
- Links Long-chain acyl-CoA and CoA. Long-chain acyl-CoA + H2O <=> Long-chain fatty acid + CoA (R09450, EC 3.1.2.2). Catalysed by acyl-coenzyme A thioesterase 1/2/4: 117665618, 117665619, 117665649; acyl-coenzyme A thioesterase THEM4: 117676287, 117676290; acyl-coenzyme A thioesterase MBLAC2: MBLAC2 (117659390).
- FADH2 <=> FAD. FAD + NADPH + H+ <=> FADH2 + NADP+ (R09520, EC 1.5.1.30). Catalysed by biliverdin reductase / flavin reductase: BLVRB.
- Phosphatidylinositol-3,4,5-trisphosphate <=> 1-Phosphatidyl-1D-myo-inositol 3,4-bisphosphate. Phosphatidylinositol-3,4,5-trisphosphate + H2O <=> 1-Phosphatidyl-1D-myo-inositol 3,4-bisphosphate + Orthophosphate (R09827, EC 3.1.3.36, 3.1.3.86). Catalysed by inositol polyphosphate 5-phosphatase INPP5B/F: INPP5B, OCRL; phosphatidylinositol-3,4,5-trisphosphate 5-phosphatase 1: INPP5D (117678525); phosphatidylinositol-3,4,5-trisphosphate 5-phosphatase 2: INPPL1 (117676435); inositol polyphosphate 5-phosphatase INPP5E: INPP5E; synaptojanin: SYNJ2, SYNJ1.
- Leukotriene C4 <=> Leukotriene D4. Leukotriene C4 + H2O <=> Leukotriene D4 + L-Glutamate (R09875, EC 3.4.19.14). Catalysed by gamma-glutamyltranspeptidase / glutathione hydrolase / leukotriene-C4 hydrolase: GGT1, GGT5.
- 2,3-Epoxymenaquinone <=> Menaquinol. 2,3-Epoxymenaquinone + Gla protein + H2O <=> Menaquinol + Gla protein precursor + CO2 + Oxygen (R09991, EC 4.1.1.90). Catalysed by vitamin K-dependent gamma-carboxylase: GGCX.
- 2,3-Epoxymenaquinone <=> Menaquinone. 2,3-Epoxymenaquinone + Dithiothreitol <=> Menaquinone + Oxidized dithiothreitol + H2O (R09992, EC 1.17.4.4). Catalysed by vitamin-K-epoxide reductase (warfarin-sensitive): VKORC1, VKORC1L1.
- Linamarin <=> Acetone cyanohydrin. Linamarin + H2O <=> Acetone cyanohydrin + beta-D-Glucose (R10040, EC 3.2.1.21). Catalysed by beta-glucosidase: 117663325.
- N-Acetylaspartylglutamylglutamate <=> N-Acetylaspartylglutamate. N-Acetylaspartylglutamylglutamate + H2O <=> N-Acetylaspartylglutamate + L-Glutamate (R10688, EC 3.4.17.21). Catalysed by glutamate carboxypeptidase II (folate hydrolase 1): 117660097.
- N-Acetylaspartylglutamate <=> N-Acetyl-L-aspartate. ATP + N-Acetyl-L-aspartate + L-Glutamate <=> ADP + Orthophosphate + N-Acetylaspartylglutamate (R10678, EC 6.3.2.41). Catalysed by beta-citrylglutamate/N-acetylaspartylglutamate synthase: RIMKLB.
- N-Acetylaspartylglutamate <=> N-Acetyl-L-aspartate. N-Acetylaspartylglutamate + H2O <=> N-Acetyl-L-aspartate + L-Glutamate (R10687, EC 3.4.17.21). Catalysed by glutamate carboxypeptidase II (folate hydrolase 1): 117660097.
- Very-long-chain (3R)-3-hydroxyacyl-CoA <=> Very-long-chain 3-oxoacyl-CoA. Very-long-chain (3R)-3-hydroxyacyl-CoA + NADP+ <=> Very-long-chain 3-oxoacyl-CoA + NADPH + H+ (R10826, EC 1.1.1.330). Catalysed by 17beta-estradiol 17-dehydrogenase / very-long-chain 3-oxoacyl-CoA reductase: HSD17B12.
- Very-long-chain (3R)-3-hydroxyacyl-CoA <=> Very-long-chain trans-2,3-dehydroacyl-CoA. Very-long-chain (3R)-3-hydroxyacyl-CoA <=> Very-long-chain trans-2,3-dehydroacyl-CoA + H2O (R10827, EC 4.2.1.134). Catalysed by very-long-chain (3R)-3-hydroxyacyl-CoA dehydratase: HACD1 (117654919), HACD4 (117661539), HACD2 (117668895), HACD3 (117676159).
- 1-Phosphatidyl-1D-myo-inositol 3,5-bisphosphate <=> 1-Phosphatidyl-1D-myo-inositol 5-phosphate. 1-Phosphatidyl-1D-myo-inositol 3,5-bisphosphate + H2O <=> 1-Phosphatidyl-1D-myo-inositol 5-phosphate + Orthophosphate (R10928, EC 3.1.3.95). Catalysed by myotubularin: MTM1; myotubularin-related protein 1/2: MTMR2 (117660692), MTMR1 (117677976); myotubularin-related protein 3/4: MTMR4 (117667557), MTMR3 (117670742); myotubularin-related protein 6/7/8: MTMR7 (117654611), MTMR6 (117661540), MTMR8 (117675983); myotubularin-related protein 14: MTMR14 (117673995).
- 1-Phosphatidyl-1D-myo-inositol 5-phosphate <=> 1-Phosphatidyl-D-myo-inositol 4,5-bisphosphate. ATP + 1-Phosphatidyl-1D-myo-inositol 5-phosphate <=> ADP + 1-Phosphatidyl-D-myo-inositol 4,5-bisphosphate (R05803, EC 2.7.1.149). Catalysed by 1-phosphatidylinositol-5-phosphate 4-kinase: PIP4K2A (117655072), PIP4K2B (117664866), PIP4K2C (117666512).
- (S)-2-Aminobutanoate <=> 2-Oxobutanoate. (S)-2-Aminobutanoate + 2-Oxoglutarate <=> 2-Oxobutanoate + L-Glutamate (R10991, EC 2.6.1.42). Catalysed by branched-chain amino acid aminotransferase: BCAT2, BCAT1.
- (S)-2-Aminobutanoate <=> 2-Oxobutanoate. L-Alanine + 2-Oxobutanoate <=> Pyruvate + (S)-2-Aminobutanoate (R10992, EC 2.6.1.44). Catalysed by alanine-glyoxylate transaminase / (R)-3-amino-2-methylpropionate-pyruvate transaminase: AGXT2.
- (S)-2-Aminobutanoate <=> gamma-L-Glutamyl-L-2-aminobutyrate. ATP + L-Glutamate + (S)-2-Aminobutanoate <=> ADP + Orthophosphate + gamma-L-Glutamyl-L-2-aminobutyrate (R10993, EC 6.3.2.2). Catalysed by glutamate---cysteine ligase catalytic subunit: GCLC; glutamate---cysteine ligase regulatory subunit: GCLM.
- gamma-L-Glutamyl-L-2-aminobutyrate <=> Ophthalmate. ATP + gamma-L-Glutamyl-L-2-aminobutyrate + Glycine <=> ADP + Orthophosphate + Ophthalmate (R10994, EC 6.3.2.3). Catalysed by glutathione synthase: GSS.
- 1-Phosphatidyl-1D-myo-inositol 3,5-bisphosphate <=> 1-Phosphatidyl-1D-myo-inositol 3-phosphate. 1-Phosphatidyl-1D-myo-inositol 3,5-bisphosphate + H2O <=> 1-Phosphatidyl-1D-myo-inositol 3-phosphate + Orthophosphate (R12124, EC 3.1.3.-). Catalysed by phosphatidylinositol 3,5-bisphosphate 5-phosphatase: FIG4 (117660845).
- Polyprenol <=> Dolichol. Dolichol + NADP+ <=> Polyprenol + NADPH + H+ (R12299, EC 1.3.1.94). Catalysed by 3-oxo-5-alpha-steroid 4-dehydrogenase 3 / polyprenol reductase: SRD5A3.
- Dolichol <=> Dolichyl phosphate. CTP + Dolichol <=> CDP + Dolichyl phosphate (R01018, EC 2.7.1.108). Catalysed by dolichol kinase: DOLK (117676581).
- Dolichal <=> ditrans,polycis-Polyprenal. Dolichal + NADP+ <=> ditrans,polycis-Polyprenal + NADPH + H+ (R13444, EC 1.3.1.94). Catalysed by 3-oxo-5-alpha-steroid 4-dehydrogenase 3 / polyprenol reductase: SRD5A3.
- C22972 <=> C22966 + Hexadecanoic acid. C22972 + H2O <=> C22966 + Hexadecanoic acid (R12687, EC 3.-.-.-). Catalysed by GPI inositol-deacylase: PGAP1.
- C22966 <=> C22967. C22966 + H2O <=> C22967 + Unsaturated fatty acid (R13395, EC 3.1.1.-). Catalysed by post-GPI attachment to proteins factor 3: PGAP3.
- Daidzin <=> Daidzein. Daidzin + H2O <=> Daidzein + beta-D-Glucose (R13051, EC 3.2.1.21). Catalysed by beta-glucosidase: 117663325.
- Sialyl-3-paragloboside <=> IV4GalNAcb-SPG ganglioside. Sialyl-3-paragloboside + UDP-N-acetyl-D-galactosamine <=> IV4GalNAcb-SPG ganglioside + UDP (R13169, EC 2.4.1.165). Catalysed by beta-1,4-N-acetylgalactosaminyltransferase 2: B4GALNT2 (117665010).
- 5alpha-Pregnane-3,20-dione <=> 5alpha-Pregnan-17alpha-ol-3,20-dione. 5alpha-Pregnane-3,20-dione + [Reduced NADPH---hemoprotein reductase] + Oxygen <=> 5alpha-Pregnan-17alpha-ol-3,20-dione + [Oxidized NADPH---hemoprotein reductase] + H2O (R13212, EC 1.14.14.19). Catalysed by steroid 17alpha-monooxygenase / 17alpha-hydroxyprogesterone deacetylase: CYP17A1.
- (GlcN)1 (Man)3 (EtN)2 (P)2 (protein)1 (Ino-P)1 <=> (GalNAc)1 (GlcN)1 (Man)3 (EtN)2 (P)2 (protein)1 (Ino-P)1. UDP-N-acetyl-D-galactosamine + G13046 <=> UDP + G13350 (R13390). Catalysed by post-GPI attachment to proteins factor 4: PGAP4 (117662006).
- (GalNAc)1 (GlcN)1 (Man)3 (EtN)2 (P)2 (protein)1 (Ino-P)1 <=> (Gal)1 (GalNAc)1 (GlcN)1 (Man)3 (EtN)2 (P)2 (protein)1 (Ino-P)1. UDP-D-galactose + G13350 <=> UDP + G13351 (R13391, EC 2.4.1.62). Catalysed by ganglioside galactosyltransferase: 117673484.
- 21-Deoxycortisol <=> 11beta-Hydroxyandrost-4-ene-3,17-dione. 21-Deoxycortisol + [Reduced NADPH---hemoprotein reductase] + Oxygen <=> 11beta-Hydroxyandrost-4-ene-3,17-dione + Acetate + [Oxidized NADPH---hemoprotein reductase] + H2O (R13460, EC 1.14.14.32). Catalysed by steroid 17alpha-monooxygenase / 17alpha-hydroxyprogesterone deacetylase: CYP17A1.
- Acyl-[acyl-carrier protein] + Malonyl-[acyl-carrier protein] <=> 3-Oxoacyl-[acyl-carrier protein] + CO2 + Acyl-carrier protein (R02768, EC 2.3.1.179). Catalysed by 3-oxoacyl-[acyl-carrier-protein] synthase II: OXSM.

Other genes on the map:
- UQCRFS1 (117670513): cytochrome b-c1 complex subunit Rieske, mitochondrial [K00411; EC 7.1.1.8]
- CYC1 (117666951): ubiquinol-cytochrome c reductase cytochrome c1 subunit [K00413]
- UQCRC1 (117673836): ubiquinol-cytochrome c reductase core subunit 1 [K00414]
- UQCRC2 (117678099): ubiquinol-cytochrome c reductase core subunit 2 [K00415]
- UQCRH (117664173): ubiquinol-cytochrome c reductase subunit 6 [K00416]
- UQCRB (117668521): ubiquinol-cytochrome c reductase subunit 7 [K00417]
- UQCRQ (117660007): ubiquinol-cytochrome c reductase subunit 8 [K00418]
- UQCR10 (117670748): ubiquinol-cytochrome c reductase subunit 9 [K00419]
- SCD5 (117673674): stearoyl-CoA desaturase 5 [K00507; EC 1.14.19.1]
- SCD (117676319): stearoyl-CoA desaturase isoform X1 [K00507; EC 1.14.19.1]
- 117662177: galactosylgalactosylxylosylprotein 3-beta-glucuronosyltransferase 1-like [K00735; EC 2.4.1.135]
- B3GAT1 (117668228): LOW QUALITY PROTEIN: galactosylgalactosylxylosylprotein 3-beta-glucuronosyltransferase 1 [K00735; EC 2.4.1.135]
- ST6GAL2 (117666699): beta-galactoside alpha-2,6-sialyltransferase 2 [K00779; EC 2.4.3.1]
- ATP4A (117669240): potassium-transporting ATPase alpha chain 1 [K01542; EC 7.2.2.19]
- ATP4B (117666518): potassium-transporting ATPase subunit beta [K01543; EC 7.2.2.19]
- ATP12A (117668233): potassium-transporting ATPase alpha chain 2 [K01544; EC 7.2.2.19]
- GLCE (117676200): D-glucuronyl C5-epimerase [K01793; EC 5.1.3.17]
- ATP5PB (117663828): F-type H+-transporting ATPase subunit b [K02127]
- ATP5MC2 (117662656): F-type H+-transporting ATPase subunit c [K02128]
- ATP5MC1 (117664544): F-type H+-transporting ATPase subunit c [K02128]
- ATP5MC3 (117671736): F-type H+-transporting ATPase subunit c [K02128]
- ATP5ME (117661659): F-type H+-transporting ATPase subunit e [K02129]
- ATP5MF (117676780): F-type H+-transporting ATPase subunit f [K02130]
- ATP5PF (117671716): F-type H+-transporting ATPase subunit 6 [K02131]
- ATP5F1A (117655970): F-type H+-transporting ATPase subunit alpha [K02132]
- ATP5F1B (117662778): ATP synthase subunit beta, mitochondrial [K02133; EC 7.1.2.2]
- ATP5F1D (117668627): F-type H+-transporting ATPase subunit delta [K02134]
- 117666059: F-type H+-transporting ATPase subunit epsilon [K02135]
- ATP5F1E (117674888): F-type H+-transporting ATPase subunit epsilon [K02135]
- ATP5F1C (117676849): F-type H+-transporting ATPase subunit gamma [K02136]
- ATP5PO (117677278): F-type H+-transporting ATPase subunit O [K02137]
- ATP5PD (117660529): F-type H+-transporting ATPase subunit d [K02138]
- ATP5MG (117670188): F-type H+-transporting ATPase subunit g [K02140]
- ATP6V1H (117672790): V-type H+-transporting ATPase subunit H [K02144]
- ATP6V1A (117661875): V-type proton ATPase catalytic subunit A [K02145; EC 7.1.2.2]
- 117670836: V-type proton ATPase catalytic subunit A-like [K02145; EC 7.1.2.2]
- ATP6V0D2 (117668476): V-type H+-transporting ATPase subunit d [K02146]
- ATP6V0D1 (117670467): V-type H+-transporting ATPase subunit d [K02146]
- ATP6V1B1 (117670731): V-type proton ATPase subunit B, kidney isoform [K02147]
- ATP6V1B2 (117677033): V-type proton ATPase subunit B, brain isoform [K02147]
- ATP6V1C1 (117668328): V-type H+-transporting ATPase subunit C [K02148]
- ATP6V1C2 (117674229): V-type H+-transporting ATPase subunit C [K02148]
- ATP6V1D (117665557): V-type H+-transporting ATPase subunit D [K02149]
- ATP6V1E1 (117655877): V-type H+-transporting ATPase subunit E [K02150]
- ATP6V1F (117656234): V-type H+-transporting ATPase subunit F [K02151]
- ATP6V1G2 (117667860): V-type H+-transporting ATPase subunit G [K02152]
- ATP6V1G1 (117669857): V-type H+-transporting ATPase subunit G [K02152]
- ATP6V1G3 (117677302): V-type H+-transporting ATPase subunit G [K02152]
- ATP6V0E1 (117657346): V-type H+-transporting ATPase subunit e [K02153]
- 117678577: V-type H+-transporting ATPase subunit e [K02153]
- ATP6V0A4 (117655502): V-type proton ATPase 116 kDa subunit a 4 [K02154]
- ATP6V0A1 (117664599): V-type proton ATPase 116 kDa subunit a 1 isoform X1 [K02154]
- ATP6V0A2 (117672183): V-type proton ATPase 116 kDa subunit a 2 [K02154]
- TCIRG1 (117675328): V-type proton ATPase 116 kDa subunit a 3 isoform X1 [K02154]
- ATP6V0C (117673120): V-type H+-transporting ATPase 16kDa proteolipid subunit [K02155]
- COX11 (117662819): cytochrome c oxidase assembly protein COX11, mitochondrial [K02258]
- COX17 (117661887): cytochrome c oxidase copper chaperone [K02260]
- COX4I1 (117670991): cytochrome c oxidase subunit 4 [K02263]
- 117660923: cytochrome c oxidase subunit 5A, mitochondrial [K02264]
- COX5A (132710923): cytochrome c oxidase subunit 5a [K02264]
- COX5B (117676064): cytochrome c oxidase subunit 5b [K02265]
- COX6C (117668544): cytochrome c oxidase subunit 6c [K02268]
- COX7A2L (117671649): cytochrome c oxidase subunit 7A-related protein, mitochondrial isoform X1 [K02270]
- COX7A2 (117674080): cytochrome c oxidase subunit 7A2, mitochondrial [K02270]
- COX7B (117676026): cytochrome c oxidase subunit 7b [K02271]
- COX7C (117679365): cytochrome c oxidase subunit 7c [K02272]
- GNPDA1 (117656602): glucosamine-6-phosphate isomerase 1 [K02564; EC 3.5.99.6]
- GNPDA2 (117656867): LOW QUALITY PROTEIN: glucosamine-6-phosphate isomerase 2 [K02564; EC 3.5.99.6]
- NDST1 (117655179): bifunctional heparan sulfate N-deacetylase\/N-sulfotransferase 1 [K02576; EC 3.5.1.-, 2.8.2.8]
- NDST2 (117676102): bifunctional heparan sulfate N-deacetylase\/N-sulfotransferase 2 [K02577; EC 3.5.1.-, 2.8.2.8]
- 117662109: bifunctional heparan sulfate N-deacetylase\/N-sulfotransferase 3 [K02578; EC 3.5.1.-, 2.8.2.8]
- NDST4 (117662112): bifunctional heparan sulfate N-deacetylase\/N-sulfotransferase 4 isoform X1 [K02579; EC 3.5.1.-, 2.8.2.8]
- SLC33A1 (117678256): MFS transporter, PAT family, solute carrier family 33 (acetyl-CoA transportor), member 1 [K03372; EC 2.3.1.-]
- ATP6V0B (117664109): V-type H+-transporting ATPase 21kDa proteolipid subunit [K03661]
- 117673621: V-type H+-transporting ATPase S1 subunit [K03662]
- ATP6AP1 (117675479): V-type H+-transporting ATPase S1 subunit [K03662]
- ST3GAL6 (117662693): type 2 lactosamine alpha-2,3-sialyltransferase isoform X2 [K03792; EC 2.4.3.6]
- NDUFS4 (117679182): NADH dehydrogenase (ubiquinone) Fe-S protein 4 [K03937]
- NDUFS5 (117663255): NADH dehydrogenase (ubiquinone) Fe-S protein 5 [K03938]
- NDUFS6 (117662406): NADH dehydrogenase (ubiquinone) Fe-S protein 6 [K03939]
- NDUFV3 (117669457): NADH dehydrogenase (ubiquinone) flavoprotein 3 [K03944]
- NDUFA2 (117662311): NADH dehydrogenase (ubiquinone) 1 alpha subcomplex subunit 2 [K03946]
- NDUFA3 (117666696): NADH dehydrogenase (ubiquinone) 1 alpha subcomplex subunit 3 [K03947]
- COXFA4 (117673247): NADH dehydrogenase (ubiquinone) 1 alpha subcomplex subunit 4 [K03948]
- NDUFA5 (117673623): NADH dehydrogenase (ubiquinone) 1 alpha subcomplex subunit 5 [K03949]
- NDUFA6 (117655866): NADH dehydrogenase (ubiquinone) 1 alpha subcomplex subunit 6 [K03950]
- NDUFA7 (117670597): NADH dehydrogenase (ubiquinone) 1 alpha subcomplex subunit 7 [K03951]
- NDUFA8 (117676601): NADH dehydrogenase (ubiquinone) 1 alpha subcomplex subunit 8 [K03952]
- NDUFA9 (117675221): NADH dehydrogenase (ubiquinone) 1 alpha subcomplex subunit 9 [K03953]
- NDUFA10 (117673357): NADH dehydrogenase (ubiquinone) 1 alpha subcomplex subunit 10 [K03954]
- NDUFAB1 (117667318): NADH dehydrogenase (ubiquinone) 1 alpha/beta subcomplex 1, acyl-carrier protein [K03955]
- NDUFA11 (117677427): NADH dehydrogenase (ubiquinone) 1 alpha subcomplex subunit 11 [K03956]
- NDUFB1 (117665923): NADH dehydrogenase (ubiquinone) 1 beta subcomplex subunit 1 [K03957]
- NDUFB2 (117655370): NADH dehydrogenase (ubiquinone) 1 beta subcomplex subunit 2 [K03958]
- NDUFB3 (117673380): NADH dehydrogenase (ubiquinone) 1 beta subcomplex subunit 3 [K03959]
- NDUFB5 (117678162): NADH dehydrogenase (ubiquinone) 1 beta subcomplex subunit 5 [K03961]
- NDUFB6 (117661568): NADH dehydrogenase (ubiquinone) 1 beta subcomplex subunit 6 [K03962]
- NDUFB7 (117659355): NADH dehydrogenase (ubiquinone) 1 beta subcomplex subunit 7 [K03963]
- NDUFB8 (117676317): NADH dehydrogenase (ubiquinone) 1 beta subcomplex subunit 8 [K03964]
- NDUFB9 (117668401): NADH dehydrogenase (ubiquinone) 1 beta subcomplex subunit 9 [K03965]
- NDUFB10 (117667366): NADH dehydrogenase (ubiquinone) 1 beta subcomplex subunit 10 [K03966]
- NDUFC1 (117654651): NADH dehydrogenase (ubiquinone) 1 subunit C1 [K03967]
- 117660214: NADH dehydrogenase (ubiquinone) 1 subunit C2 [K03968]
- NDUFC2 (117660221): NADH dehydrogenase (ubiquinone) 1 subunit C2 [K03968]
- GPAA1 (117666939): GPI-anchor transamidase subunit GAA1 [K05289]
- PIGK (117677110): GPI-anchor transamidase subunit K [K05290]
- PIGS (117669797): GPI-anchor transamidase subunit S [K05291]
- PIGT (117663625): GPI-anchor transamidase subunit T [K05292]
- PIGU (117663672): GPI-anchor transamidase subunit U [K05293]
- B4GALNT3 (117655634): beta-1,4-N-acetylgalactosaminyltransferase 3 [K09656; EC 2.4.1.244]
- B4GALNT4 (117665151): N-acetyl-beta-glucosaminyl-glycoprotein 4-beta-N-acetylgalactosaminyltransferase 1 isoform X1 [K09657; EC 2.4.1.244]
- CHST8 (117670433): carbohydrate 4-sulfotransferase 8 [K09672; EC 2.8.2.-]
- CHST10 (117673730): carbohydrate 3-sulfotransferase 10 [K09674; EC 2.8.2.-]
- B3GAT2 (117674099): galactosylgalactosylxylosylprotein 3-beta-glucuronosyltransferase 2 isoform X1 [K10157; EC 2.4.1.135]
- 117659265: LOW QUALITY PROTEIN: acyl-CoA (8-3)-desaturase-like [K10224; EC 1.14.19.44]
- 117667020: acyl-CoA (8-3)-desaturase-like [K10224; EC 1.14.19.44]
- 117667022: acyl-CoA (8-3)-desaturase-like isoform X1 [K10224; EC 1.14.19.44]
- 117667025: acyl-CoA (8-3)-desaturase-like isoform X1 [K10224; EC 1.14.19.44]
- 117667027: acyl-CoA (8-3)-desaturase-like [K10224; EC 1.14.19.44]
- 117667030: acyl-CoA (8-3)-desaturase-like [K10224; EC 1.14.19.44]
- NDUFB11 (117675382): NADH dehydrogenase (ubiquinone) 1 beta subcomplex subunit 11 [K11351]
- NDUFA12 (117655532): NADH dehydrogenase (ubiquinone) 1 alpha subcomplex subunit 12 [K11352]
- NDUFA13 (117680058): NADH dehydrogenase (ubiquinone) 1 alpha subcomplex subunit 13 [K11353]
- PDHX (117665461): dihydrolipoamide dehydrogenase-binding protein of pyruvate dehydrogenase complex [K13997]
- PFKFB1 (117675456): 6-phosphofructo-2-kinase\/fructose-2, 6-bisphosphatase 1 isoform X1 [K19028; EC 2.7.1.105, 3.1.3.46]
- PFKFB2 (117663855): 6-phosphofructo-2-kinase\/fructose-2, 6-bisphosphatase 2 isoform X1 [K19029; EC 2.7.1.105, 3.1.3.46]
- PFKFB4 (117678102): 6-phosphofructo-2-kinase\/fructose-2, 6-bisphosphatase 4 isoform X1 [K19030; EC 2.7.1.105, 3.1.3.46]

Name of this pathway: Metabolic pathways - Pantherophis guttatus (corn snake)
KEGG pathway pgut01100

Modules complete in this genome:
- C21-Steroid hormone biosynthesis, progesterone => cortisol/cortisone (M00109)
- C19/C18-Steroid hormone biosynthesis, pregnenolone => androstenedione => estrone (M00110)
- Serine biosynthesis, glycerate-3P => serine (M00020)
- GABA (gamma-Aminobutyrate) shunt (M00027)
- Thyroid hormone biosynthesis, tyrosine => triiodothyronine/thyroxine (M00043)
- C10-C20 isoprenoid biosynthesis, non-plant eukaryotes (M00367)
- Urea cycle (M00029)
- Methionine degradation (M00035)
- Ascorbate biosynthesis, animals, glucose-1P => ascorbate (M00129)
- Pyrimidine degradation, uracil => beta-alanine, thymine => 3-aminoisobutanoate (M00046)
- De novo purine biosynthesis, PRPP + glutamine => IMP (M00048)
- Adenine ribonucleotide biosynthesis, IMP => ADP,ATP (M00049)
- Guanine ribonucleotide biosynthesis, IMP => GDP,GTP (M00050)
- Pyrimidine ribonucleotide biosynthesis, UMP => UDP/UTP,CDP/CTP (M00052)
- Inositol phosphate metabolism, PI=> PIP2 => Ins(1,4,5)P3 => Ins(1,3,4,5)P4 (M00130)
- Inositol phosphate metabolism, Ins(1,3,4,5)P4 => Ins(1,3,4)P3 => myo-inositol (M00131)
- Inositol phosphate metabolism, Ins(1,3,4)P3 => phytate (M00132)
- Polyamine biosynthesis, arginine => ornithine => putrescine (M00134)
- Deoxyribonucleotide biosynthesis, ADP/GDP/CDP/UDP => dATP/dGTP/dCTP/dUTP (M00053)
- Methionine salvage pathway (M00034)
- beta-Oxidation, acyl-CoA synthesis (M00086)
- GABA biosynthesis, eukaryotes, putrescine => GABA (M00135)
- Lactosylceramide biosynthesis (M00066)
- C1-unit interconversion, eukaryotes (M00141)
- N-glycan precursor biosynthesis (M00055)
- Glycosaminoglycan biosynthesis, linkage tetrasaccharide (M00057)
- Glycosaminoglycan biosynthesis, chondroitin sulfate backbone (M00058)
- Glycosaminoglycan biosynthesis, heparan sulfate backbone (M00059)
- Cysteine biosynthesis, homocysteine + serine => cysteine (M00338)
- Melatonin biosynthesis, animals, tryptophan => serotonin => melatonin (M00037)
- Tryptophan metabolism, tryptophan => kynurenine => 2-aminomuconate (M00038)
- Catecholamine biosynthesis, tyrosine => dopamine => noradrenaline => adrenaline (M00042)
- Creatine pathway (M00047)
- NADH dehydrogenase (ubiquinone) Fe-S protein/flavoprotein complex, mitochondria (M00143)
- Succinate dehydrogenase (ubiquinone) (M00148)
- Citrate cycle, first carbon oxidation, oxaloacetate => 2-oxoglutarate (M00010)
- Glycolysis, core module involving three-carbon compounds (M00002)
- Gluconeogenesis, oxaloacetate => fructose-6P (M00003)
- Pentose phosphate pathway (Pentose phosphate cycle) (M00004)
- PRPP biosynthesis, ribose-5P => PRPP (M00005)
- Pentose phosphate pathway, oxidative phase, glucose-6P => ribulose-5P (M00006)
- Glycolysis (Embden-Meyerhof pathway), glucose => pyruvate (M00001)
- Glutathione biosynthesis, glutamate => glutathione (M00118)
- Fatty acid elongation in endoplasmic reticulum (M00415)
- Pentose phosphate pathway, non-oxidative phase, fructose-6P => ribose-5P (M00007)
- Cholecalciferol biosynthesis (M00103)
- Glucuronate pathway (uronate pathway) (M00014)
- Proline biosynthesis, glutamate => proline (M00015)
- Coenzyme A biosynthesis, pantothenate => CoA (M00120)
- C5 isoprenoid biosynthesis, mevalonate pathway (M00095)
- Acylglycerol degradation (M00098)
- Sphingosine biosynthesis (M00099)
- Sphingosine degradation (M00100)
- Propanoyl-CoA metabolism, propanoyl-CoA => succinyl-CoA (M00741)
- UDP-Glc biosynthesis, Glc => UDP-Glc (M00549)
- Betaine biosynthesis, choline => betaine (M00555)
- Galactose degradation, Leloir pathway, galactose => alpha-D-glucose-1P (M00632)
- UDP-Gal biosynthesis, Gal => UDP-Gal (M00554)
- Sulfoglycolipids biosynthesis, ceramide/1-alkyl-2-acylglycerol => sulfatide/seminolipid (M00067)
- Glycosphingolipid biosynthesis, ganglio series, LacCer => GT3 (M00069)
- Glycosphingolipid biosynthesis, lacto-series, LacCer => Lc4Cer (M00070)
- Glycosphingolipid biosynthesis, neolacto-series, LacCer => nLc4Cer (M00071)
- N-glycosylation by oligosaccharyltransferase (M00072)
- N-glycan precursor trimming (M00073)
- N-glycan biosynthesis, complex type (M00075)
- Dermatan sulfate degradation (M00076)
- Chondroitin sulfate degradation (M00077)
- V-type ATPase, eukaryotes (M00160)
- Heparan sulfate degradation (M00078)
- Keratan sulfate degradation (M00079)
- Fatty acid biosynthesis, initiation (M00082)
- Fatty acid biosynthesis, elongation (M00083)
- Fatty acid elongation in mitochondria (M00085)
- beta-Oxidation (M00087)
- Triacylglycerol biosynthesis (M00089)
- Phosphatidylcholine (PC) biosynthesis, choline => PC (M00090)
- Phosphatidylcholine (PC) biosynthesis, PE => PC (M00091)
- Phosphatidylethanolamine (PE) biosynthesis, ethanolamine => PE (M00092)
- Ceramide biosynthesis (M00094)
- beta-Oxidation, peroxisome, VLCFA (M00861)
- Fatty acid biosynthesis in mitochondria, animals (M00873)
- Heme biosynthesis, animals and fungi, glycine => heme (M00868)
- Arginine biosynthesis, ornithine => arginine (M00844)
- Glycogen degradation, glycogen => glucose-6P (M00855)
- Glycogen biosynthesis, glucose-1P => glycogen/starch (M00854)
- Molybdenum cofactor biosynthesis, GTP => molybdenum cofactor (M00880)
- UDP-GlcNAc biosynthesis, eukaryotes, Fru-6P => UDP-GlcNAc (M00892)
- O-glycan biosynthesis, mannose type (core M3) (M00872)
- beta-Oxidation, peroxisome, tri/dihydroxycholestanoyl-CoA => choloyl/chenodeoxycholoyl-CoA (M00862)
- Pyrimidine deoxyribonucleotide biosynthesis, UDP => dTTP (M00938)
- Proline degradation, proline => glutamate (M00970)
- Proline metabolism (M00972)
- Guanine ribonucleotide degradation, GMP => Urate (M00959)
- CMP-Neu5Ac/Neu5Gc biosynthesis, animals, UDP-GlcNAc => CMP-Neu5Ac => CMP-Neu5Gc (M00955)
- Betaine metabolism, animals, betaine => glycine (M00974)
- Adenine ribonucleotide degradation, AMP => Urate (M00958)
- NAD biosynthesis, tryptophan => quinolinate => NAD (M00912)
- GDP-L-Fuc biosynthesis, GDP-Man => GDP-L-Fuc (M01016)
- C19-Steroid hormone biosynthesis (androgen backdoor pathway), pregnenolone => androsterone => dihydrotestosterone (M00977)
- GPI-anchor remodeling (M00983)
- UDP-GlcNAc biosynthesis, GlcNAc => UDP-GlcNAc (M01003)
- GDP-Man biosynthesis, Man => GDP-Man (M01015)
- GDP-L-Fuc biosynthesis, L-Fuc => GDP-L-Fuc (M01001)
- GDP-Man biosynthesis, Fru-6P => GDP-Man (M01000)
- C19-Steroid hormone biosynthesis, pregnenolone => testosterone => dihydrotestosterone (M00976)

Related pathways:
- Glycolysis / Gluconeogenesis; Citrate cycle (TCA cycle); Pentose phosphate pathway; Pentose and glucuronate interconversions; Fructose and mannose metabolism; Galactose metabolism; Ascorbate and aldarate metabolism; Fatty acid biosynthesis; Fatty acid elongation; Fatty acid degradation; Steroid biosynthesis; Primary bile acid biosynthesis; Ubiquinone and other terpenoid-quinone biosynthesis; Steroid hormone biosynthesis; Oxidative phosphorylation; Arginine biosynthesis; Purine metabolism; Caffeine metabolism; Pyrimidine metabolism; Alanine, aspartate and glutamate metabolism; Glycine, serine and threonine metabolism; Cysteine and methionine metabolism; Valine, leucine and isoleucine degradation; Valine, leucine and isoleucine biosynthesis; Lysine degradation; Arginine and proline metabolism; Histidine metabolism; Tyrosine metabolism; Phenylalanine metabolism; Tryptophan metabolism; Phenylalanine, tyrosine and tryptophan biosynthesis; beta-Alanine metabolism; Taurine and hypotaurine metabolism; Phosphonate and phosphinate metabolism; Selenocompound metabolism; D-Amino acid metabolism; Glutathione metabolism; Starch and sucrose metabolism; N-Glycan biosynthesis; Other glycan degradation; Mucin type O-glycan biosynthesis; Various types of N-glycan biosynthesis; Other types of O-glycan biosynthesis; Mannose type O-glycan biosynthesis; Amino sugar and nucleotide sugar metabolism; Neomycin, kanamycin and gentamicin biosynthesis; Glycosaminoglycan degradation; Glycosaminoglycan biosynthesis - chondroitin sulfate / dermatan sulfate; Glycosaminoglycan biosynthesis - keratan sulfate; Glycosaminoglycan biosynthesis - heparan sulfate / heparin; Glycerolipid metabolism; Inositol phosphate metabolism; Glycosylphosphatidylinositol (GPI)-anchor biosynthesis; Glycerophospholipid metabolism; Ether lipid metabolism; Arachidonic acid metabolism; Linoleic acid metabolism; alpha-Linolenic acid metabolism; Sphingolipid metabolism; Glycosphingolipid biosynthesis - lacto and neolacto series; Glycosphingolipid biosynthesis - globo and isoglobo series; Glycosphingolipid biosynthesis - ganglio series; Pyruvate metabolism; Glyoxylate and dicarboxylate metabolism; Propanoate metabolism; Butanoate metabolism; One carbon pool by folate; Thiamine metabolism; Riboflavin metabolism; Vitamin B6 metabolism; Nicotinate and nicotinamide metabolism; Pantothenate and CoA biosynthesis; Biotin metabolism; Lipoic acid metabolism; Folate biosynthesis; Retinol metabolism; Porphyrin metabolism; Terpenoid backbone biosynthesis; Nitrogen metabolism; Sulfur metabolism; Metabolism of xenobiotics by cytochrome P450; Drug metabolism - cytochrome P450; Drug metabolism - other enzymes; Biosynthesis of unsaturated fatty acids
